starting_model (opencobra/cobratoolbox): Phenylalanine metabolism
Organism: Homo sapiens
9 reactions and 13 genes.

1. Phenylalanine transaminase, EC 2.6.1.1, 2.6.1.5, 2.6.1.57
   2-Oxoglutarate + L-phenylalanine <=> L-glutamate(1-) + Phenylpyruvate  (cytosol)
   Genes: GOT1

2. Phenylpyruvate:oxygen oxidoreductase (hydroxylating,decarboxylating), EC 1.13.11.27
   O2 + Phenylpyruvate => CO2 + 2-Hydroxyphenylacetate  (cytosol)
   Genes: HPD

3. L-Phenylalanine:2-oxoglutarate aminotransferase, mitochondria, EC 2.6.1.1, 2.6.1.5, 2.6.1.57
   2-Oxoglutarate + L-phenylalanine <=> L-glutamate(1-) + Phenylpyruvate  (mitochondrion)
   Genes: (TAT) or (GOT2)

4. L-Phenylalanine carboxy-lyase, EC 4.1.1.28, 4.1.1.53
   H+ + L-phenylalanine => CO2 + Phenethylamine  (cytosol)
   Genes: DDC

5. Phenethylamine oxidase, EC 1.4.3.21, 1.4.3.22, 1.4.3.4
   H2O + O2 + Phenethylamine => Hydrogen peroxide + Ammonium + Phenylacetaldehyde  (cytosol)
   Genes: (AOC2) or (MAOA) or (AOC1) or (MAOB) or (AOC2)

6. ALDD19x
   H2O + NAD+ + Phenylacetaldehyde => 2 H+ + NADH + Phenylacetic acid  (cytosol)
   Genes: (ALDH3B2) or (ALDH3A1) or (ALDH3B1) or (ALDH1A3)

7. Phenylacetate-CoA ligase, EC 6.2.1.30
   ATP(4-) + CoA + Phenylacetic acid => AMP + Diphosphate + Phenylacetyl-CoA  (cytosol)

8. Phenylacetyl-CoA:L-glutamine alpha-N-phenylacetyltransferase, EC 2.3.1.14
   L-glutamine + Phenylacetyl-CoA => CoA + (2S)-4-carbamoyl-2-(2-phenylacetamido)butanoate  (cytosol)

9. ALDD19x(P)
   H2O + NADP+ + Phenylacetaldehyde => 2 H+ + NADPH + Phenylacetic acid  (cytosol)
   Genes: (ALDH3B2) or (ALDH3A1) or (ALDH3B1) or (ALDH1A3)

Genes: ALDH3B2, ALDH3A1, ALDH3B1, ALDH1A3, AOC2, MAOA, AOC1, MAOB, GOT1, TAT, GOT2, DDC, HPD